SRR9275217.asm1 (Gibbons-Lab/2021_microbiome_course_data): Glyoxylate Metabolism
Organism: an organism or community that the file does not name
4 reactions and 3 genes.
The model file names no subsystems; reactions are grouped by the subsystem or pathway that their identifiers have in BiGG, VMH, KEGG or MetaCyc, so a group may be only a fragment of its pathway.

1. Dehydroglycine Hydratase
   Dehydroglycine + H2O + H+ -> Glyoxylate + Ammonium  (cytosol)
   Genes: none (spontaneous)

2. Glycolate dehydrogenase (NAD), EC 1.1.1.26, 1.1.1.29, 1.1.1.79
   Glyoxylate + H+ + Nicotinamide adenine dinucleotide - reduced -> Glycolate + Nicotinamide adenine dinucleotide  (cytosol)
   Genes: k141_481_4 or k141_752_10

3. Glycolate dehydrogenase (NADP), EC 1.1.1.79
   Glyoxylate + H+ + Nicotinamide adenine dinucleotide phosphate - reduced -> Glycolate + Nicotinamide adenine dinucleotide phosphate  (cytosol)
   Genes: k141_481_4

4. Glycerate kinase, EC 2.7.1.31
   ATP + (R)-Glycerate -> 3-Phospho-D-glycerate + ADP + H+  (cytosol)
   Genes: k141_460_46